Cardiolipin Biosynthesis CL(18:2(9Z,12Z)/18:2(9Z,12Z)/20:4(5Z,8Z,11Z,14Z)/22:5(7Z,10Z,13Z,16Z,19Z)) (SMP0094890, PW095911)

Organism: Rattus norvegicus
Category: Metabolic

Description
Cardiolipin (CL) is an important component of the inner mitochondrial membrane where it constitutes about 20% of the total lipid composition. It is essential for the optimal function of numerous enzymes that are involved in mitochondrial energy metabolism (Wikipedia). Cardiolipin biosynthesis occurs mainly in the mitochondria, but there also exists an alternative synthesis route for CDP-diacylglycerol that takes place in the endoplasmic reticulum. This second route may supplement this pathway. All membrane-localized enzymes are coloured dark green in the image. First, dihydroxyacetone phosphate (or glycerone phosphate) from glycolysis is used by the cytosolic enzyme glycerol-3-phosphate dehydrogenase [NAD(+)] to synthesize sn-glycerol 3-phosphate. Second, the mitochondrial outer membrane enzyme glycerol-3-phosphate acyltransferase esterifies an acyl-group to the sn-1 position of sn-glycerol 3-phosphate to form 1-acyl-sn-glycerol 3-phosphate (lysophosphatidic acid or LPA). Third, the enzyme 1-acyl-sn-glycerol-3-phosphate acyltransferase converts LPA into phosphatidic acid (PA or 1,2-diacyl-sn-glycerol 3-phosphate) by esterifying an acyl-group to the sn-2 position of the glycerol backbone. PA is then transferred to the inner mitochondrial membrane to continue cardiolipin synthesis. Fourth, magnesium-dependent phosphatidate cytidylyltransferase catalyzes the conversion of PA into CDP-diacylglycerol. Fifth, CDP-diacylglycerol--glycerol-3-phosphate 3-phosphatidyltransferase synthesizes phosphatidylglycerophosphate (PGP). Sixth, phosphatidylglycerophosphatase and protein-tyrosine phosphatase dephosphorylates PGP to form phosphatidylglycerol (PG). Last, cardiolipin synthase catalyzes the synthesis of cardiolipin by transferring a phosphatidyl group from a second CDP-diacylglycerol to PG. It requires a divalent metal cation cofactor.

Reactions
1. NADH + Dihydroxyacetone phosphate + Hydrogen Ion => NAD + Glycerol 3-phosphate; enzyme: Glycerol-3-phosphate dehydrogenase [NAD(+)], cytoplasmic (Gpd1l)
2. Linoleoyl-CoA + Glycerol 3-phosphate => Coenzyme A + LPA(18:2(9Z,12Z)/0:0); enzyme: Glycerol-3-phosphate acyltransferase 2, mitochondrial (Gpat2)
3. Linoleoyl-CoA + LPA(18:2(9Z,12Z)/0:0) => Coenzyme A + PA(18:2(9Z,12Z)/18:2(9Z,12Z)); enzyme: 1-acylglycerol-3-phosphate O-acyltransferase 1
4. Transport: PA(18:2(9Z,12Z)/18:2(9Z,12Z)) [Mitochondrial Outer Membrane] => PA(18:2(9Z,12Z)/18:2(9Z,12Z)) [Mitochondrial Inner Membrane]
5. Cytidine triphosphate + PA(18:2(9Z,12Z)/18:2(9Z,12Z)) => CDP-DG(18:2(9Z,12Z)/18:2(9Z,12Z)) + Pyrophosphate; enzyme: Phosphatidate cytidylyltransferase (Cds2); EC 2.7.7.41
6. CDP-DG(18:2(9Z,12Z)/18:2(9Z,12Z)) + Glycerol 3-phosphate => Cytidine monophosphate + PGP(18:2(9Z,12Z)/18:2(9Z,12Z)); enzyme: CDP-diacylglycerol--glycerol-3-phosphate 3-phosphatidyltransferase (Pgs1); EC 2.7.8.5
7. Water + PGP(18:2(9Z,12Z)/18:2(9Z,12Z)) => Phosphate + PG(18:2(9Z,12Z)/18:2(9Z,12Z)); enzyme: Phosphatidylglycerophosphatase and protein-tyrosine phosphatase 1 (Ptpmt1)
8. CDP-DG(20:4(5Z,8Z,11Z,14Z)/22:5(7Z,10Z,13Z,16Z,19Z)) + PG(18:2(9Z,12Z)/18:2(9Z,12Z)) => CL(18:2(9Z,12Z)/18:2(9Z,12Z)/20:4(5Z,8Z,11Z,14Z)/22:5(7Z,10Z,13Z,16Z,19Z)) + Cytidine monophosphate; enzyme: Cardiolipin synthase (CMP-forming) (Crls1)

Linked pathways
Glycolysis via Dihydroxyacetone phosphate

Proteins
Phosphatidate cytidylyltransferase (Cds2, G3V8W2); Phosphatidylglycerophosphatase and protein-tyrosine phosphatase 1 (Ptpmt1, G3V7B6); CDP-diacylglycerol--glycerol-3-phosphate 3-phosphatidyltransferase (Pgs1, D4A5W8); Cardiolipin synthase (CMP-forming) (Crls1, Q5U2V5); Glycerol-3-phosphate dehydrogenase [NAD(+)] (Gpd1l, D3ZAP9); Glycerol-3-phosphate acyltransferase 2, mitochondrial (Gpat2, D3ZI76); 1-acylglycerol-3-phosphate O-acyltransferase 1

Metabolites
CDP-DG(18:2(9Z,12Z)/18:2(9Z,12Z)); CDP-DG(20:4(5Z,8Z,11Z,14Z)/22:5(7Z,10Z,13Z,16Z,19Z)); CL(18:2(9Z,12Z)/18:2(9Z,12Z)/20:4(5Z,8Z,11Z,14Z)/22:5(7Z,10Z,13Z,16Z,19Z)); Coenzyme A; Cytidine monophosphate; Cytidine triphosphate; Dihydroxyacetone phosphate; Glycerol 3-phosphate; Hydrogen Ion; LPA(18:2(9Z,12Z)/0:0); Linoleoyl-CoA; NAD; NADH; PA(18:2(9Z,12Z)/18:2(9Z,12Z)); PG(18:2(9Z,12Z)/18:2(9Z,12Z)); PGP(18:2(9Z,12Z)/18:2(9Z,12Z)); Phosphate; Pyrophosphate; Water